One subsystem of NT5075 (franciscozorrilla/melanie_screen_GEMs), a genome-scale metabolic model of an organism or community that the file does not name: 16 reactions and 10 genes.
The model file names no subsystems; reactions are grouped by the subsystem or pathway that their identifiers have in BiGG, VMH, KEGG or MetaCyc, so a group may be only a fragment of its pathway.

reaction | equation | compartment | EC | gene rule | PMID
G6PDH1 | D-Glucose 6-phosphate + NAD+ -> 6-phospho-D-glucono-1,5-lactone + H+ + NADH | cytosol | 1.1.1.363 | - | -
Glucose 6-phosphate dehydrogenase | D-Glucose 6-phosphate + NADP+ <-> 6-phospho-D-glucono-1,5-lactone + H+ + NADPH | cytosol | 1.1.1.49 | - | -
6-phosphogluconolactonase | 6-phospho-D-glucono-1,5-lactone + H2O -> 6-Phospho-D-gluconate + H+ | cytosol | 3.1.1.31 | NC_012778_1_1255 | -
6-phosphogluconate dehydratase | 6-Phospho-D-gluconate -> 2-Dehydro-3-deoxy-D-gluconate 6-phosphate + H2O | cytosol | 4.2.1.12 | - | -
2-dehydro-3-deoxy-phosphogluconate aldolase | 2-Dehydro-3-deoxy-D-gluconate 6-phosphate -> Glyceraldehyde 3-phosphate + Pyruvate | cytosol | 4.1.2.55 | NC_012778_1_1179 | -
Transaldolase | Glyceraldehyde 3-phosphate + Sedoheptulose 7-phosphate <-> D-Erythrose 4-phosphate + D-Fructose 6-phosphate | cytosol | 2.2.1.2 | NC_012778_1_570 | -
Sedoheptulose 1,7-bisphosphate D-glyceraldehyde-3-phosphate-lyase | Sedoheptulose 1,7-bisphosphate <-> Dihydroxyacetone phosphate + D-Erythrose 4-phosphate | cytosol | 4.1.2.13 | - | -
Transketolase | D-Erythrose 4-phosphate + D-Xylulose 5-phosphate <-> D-Fructose 6-phosphate + Glyceraldehyde 3-phosphate | cytosol | 2.2.1.1 | NC_012778_1_1890 | -
Transketolase | Alpha-D-Ribose 5-phosphate + D-Xylulose 5-phosphate <-> Glyceraldehyde 3-phosphate + Sedoheptulose 7-phosphate | cytosol | 2.2.1.1 | NC_012778_1_1890 | -
Phosphofructokinase (s7p) | ATP + Sedoheptulose 7-phosphate -> ADP + H+ + Sedoheptulose 1,7-bisphosphate | cytosol | 2.7.1.11 | NC_012778_1_1579 | -
Sedoheptulose-bisphosphatase | H2O + Sedoheptulose 1,7-bisphosphate -> Phosphate + Sedoheptulose 7-phosphate | cytosol | 3.1.3.37 | - | -
Phosphogluconate dehydrogenase | 6-Phospho-D-gluconate + NADP+ -> CO2 + NADPH + D-Ribulose 5-phosphate | cytosol | 1.1.1.44 | - | -
Ribulose 5-phosphate 3-epimerase | D-Ribulose 5-phosphate <-> D-Xylulose 5-phosphate | cytosol | 5.1.3.1 | NC_012778_1_241 or NC_012778_1_666 | -
Ribose-5-phosphate isomerase | Alpha-D-Ribose 5-phosphate <-> D-Ribulose 5-phosphate | cytosol | 5.3.1.6 | NC_012778_1_1099 or NC_012778_1_1824 | -
Glucose 6 phosphate isomerase | D-Glucose 6-phosphate <-> Beta D glucose 6 phosphate | cytosol | 5.3.1.9 | NC_012778_1_39 | -
Beta-D-Glucose-6-phosphate NADP+ 1-oxoreductase | NADP+ + Beta D glucose 6 phosphate -> 6-phospho-D-glucono-1,5-lactone + H+ + NADPH | cytosol | 1.1.1.49 | - | -

Genes: NC_012778_1_1179, NC_012778_1_39, NC_012778_1_1579, NC_012778_1_1255, NC_012778_1_241, NC_012778_1_666, NC_012778_1_1099, NC_012778_1_1824, NC_012778_1_570, NC_012778_1_1890

Subsystem: Pentose phosphate pathway